One subsystem of AGORA2 Klebsiella pneumoniae UHKPC24, a genome-scale metabolic model of Klebsiella pneumoniae UHKPC24, version 2.01: 3 reactions and 6 genes.
Reactions are grouped by the subsystem they have in other AGORA2 strains.

1. Superoxide Dismutase, EC 1.15.1.1
   2 H+ + 2 superoxide => Hydrogen peroxide + O2  (cytoplasm)
   Genes: HK35_RS24170 or HK35_RS10580 or HK35_RS10630

2. hydrogen peroxide reductase (thioredoxin), EC 1.11.1.7
   Hydrogen peroxide + Reduced thioredoxin => 2 H2O + Oxidized thioredoxin  (cytoplasm)
   Genes: HK35_RS07565

3. Hydrogen-Peroxide:Hydrogen-Peroxide Oxidoreductase Ec:1.11.1.6
   2 Hydrogen peroxide => 2 H2O + O2  (cytoplasm)
   Genes: HK35_RS21185 or HK35_RS24795 or HK35_RS21185 or HK35_RS24795

Subsystem: ROS detoxification